Inorganic Ion Transport and Metabolism in an organism or community that the file does not name
Subsystem of bin1.mdl (vicru93/Community-scale-metabolic-modelling-in-AD), a genome-scale metabolic model of an organism or community that the file does not name. It holds 9 reactions and 9 genes.
The model file names no subsystems; reactions are grouped by the subsystem or pathway that their identifiers have in BiGG, VMH, KEGG or MetaCyc, so a group may be only a fragment of its pathway.

1. Cadmium-translocating P-type ATPase, EC 3.6.3.3, 3.6.3.46
   H2O [cytosol] + ATP [cytosol] + Cd2+ [cytosol] → ADP [cytosol] + Phosphate [cytosol] + H+ [cytosol] + Cd2+ [extracellular space]
   Genes: bin1_IDBA_re-assembly_contigs.fa_assembly.RAST.CDS.1368 and bin1_IDBA_re-assembly_contigs.fa_assembly.RAST.CDS.1089 and bin1_IDBA_re-assembly_contigs.fa_assembly.RAST.CDS.1037

2. arsenate reductase
   2 GSH + H+ + Arsenate ⇌ H2O + Oxidized glutathione + Arsenite  (cytosol)
   Genes: bin1_IDBA_re-assembly_contigs.fa_assembly.RAST.CDS.1420 and bin1_IDBA_re-assembly_contigs.fa_assembly.RAST.CDS.1420_mRNA

3. Copper-transporting ATPase, EC 3.6.3.-, 3.6.3.4
   H2O [cytosol] + ATP [cytosol] + Cu2+ [cytosol] → ADP [cytosol] + Phosphate [cytosol] + Cu2+ [extracellular space] + H+ [cytosol]
   Genes: bin1_IDBA_re-assembly_contigs.fa_assembly.RAST.CDS.1368 and bin1_IDBA_re-assembly_contigs.fa_assembly.RAST.CDS.1089 and bin1_IDBA_re-assembly_contigs.fa_assembly.RAST.CDS.1733 and bin1_IDBA_re-assembly_contigs.fa_assembly.RAST.CDS.1733_mRNA and bin1_IDBA_re-assembly_contigs.fa_assembly.RAST.CDS.1037

4. Chloride/proton antiport
   H+ [cytosol] + 2 Cl- [extracellular space] ⇌ H+ [extracellular space] + 2 Cl- [cytosol]
   Genes: bin1_IDBA_re-assembly_contigs.fa_assembly.RAST.CDS.805 and bin1_IDBA_re-assembly_contigs.fa_assembly.RAST.CDS.805_mRNA

5. Mercury (Hg+2) ABC transporter (periplasm)
   H2O [cytosol] + ATP [cytosol] + Hg2+ [cytosol] → ADP [cytosol] + Phosphate [cytosol] + H+ [cytosol] + Hg2+ [extracellular space]
   Genes: bin1_IDBA_re-assembly_contigs.fa_assembly.RAST.CDS.1368 and bin1_IDBA_re-assembly_contigs.fa_assembly.RAST.CDS.1089 and bin1_IDBA_re-assembly_contigs.fa_assembly.RAST.CDS.1037

6. ATP phosphohydrolase (ferric-ion-transporting), EC 3.6.3.30
   H2O [cytosol] + ATP [cytosol] + fe3 [extracellular space] → ADP [cytosol] + Phosphate [cytosol] + H+ [cytosol] + fe3 [cytosol]

7. enterobactin Fe(III) binding (spontaneous)
   Enterobactin + fe3 ⇌ Fe-enterochlin  (extracellular space)

8. nitric oxide transport via diffusion (extracellular to periplasm)
   NO [cytosol] ⇌ NO [extracellular space]

9. nitrious oxide transport via diffusion (extracellular to periplasm)
   Nitrous oxide [cytosol] ⇌ Nitrous oxide [extracellular space]

Genes: bin1_IDBA_re-assembly_contigs.fa_assembly.RAST.CDS.1368, bin1_IDBA_re-assembly_contigs.fa_assembly.RAST.CDS.1089, bin1_IDBA_re-assembly_contigs.fa_assembly.RAST.CDS.1037, bin1_IDBA_re-assembly_contigs.fa_assembly.RAST.CDS.1420, bin1_IDBA_re-assembly_contigs.fa_assembly.RAST.CDS.1420_mRNA, bin1_IDBA_re-assembly_contigs.fa_assembly.RAST.CDS.1733, bin1_IDBA_re-assembly_contigs.fa_assembly.RAST.CDS.1733_mRNA, bin1_IDBA_re-assembly_contigs.fa_assembly.RAST.CDS.805, bin1_IDBA_re-assembly_contigs.fa_assembly.RAST.CDS.805_mRNA